One subsystem of AGORA2 Stenotrophomonas maltophilia EPM1, a genome-scale metabolic model of Stenotrophomonas maltophilia EPM1, version 2.01: 5 reactions and 14 genes.

reaction | equation | compartment | EC | gene rule | PMID
GTP:alpha-D-glucose-1-phosphate guanylyltransferase | D-Glucose 1-phosphate + GTP + H+ => GDP-glucose + Diphosphate | cytosol | - | WP_005412822.1 or EPM1_RS13395 | -
CDP-3,6-dideoxy-D-glucose 2-epimerase | CDP-3,6-dideoxy-D-glucose <=> CDP-3,6-dideoxy-D-mannose | cytosol | - | WP_005412214.1 or WP_005412165.1 or EPM1_RS17720 or EPM1_RS18030 | -
Glucose-1-Phosphate Thymidylyltransferase | dTTP + D-Glucose 1-phosphate + H+ => dTDP-glucose(2-) + Diphosphate | cytosol | 2.7.7.24 | EPM1_RS18010 or rfbA [WP_005412169.1] or EPM1_RS19570 or WP_005412511.1 | -
DTDPglucose 4, 6-Dehydratase | dTDP-glucose(2-) => dTDP-4-dehydro-6-deoxy-alpha-D-glucose(2-) + H2O | cytosol | 4.2.1.46 | EPM1_RS18015 or rfbB [WP_005412168.1] | -
ATP:D-ribose-5-phosphate 1-phosphotransferase | ATP + alpha-D-Ribose 5-phosphate <=> ADP + H+ + D-Ribose 1,5-bisphosphate | cytosol | - | EPM1_RS20160 or WP_005411814.1 | -

Subsystem: Nucleotide sugar metabolism